Leaf374 (apachecolab/GEM-Generation-Pipeline): Pyrimidine synthesis
Organism: an organism or community that the file does not name
13 reactions and 17 genes.

1. Dihydoorotic acid dehydrogenase (quinone8) (DHORD2)
   (S)-Dihydroorotate + Ubiquinone-8 -> Orotate + Ubiquinol-8  (cytosol)
   Genes: WP_228943312.1

2. Orotate phosphoribosyltransferase (ORPT), EC 2.4.2.10
   Orotidine 5'-phosphate + Diphosphate <-> Orotate + 5-Phospho-alpha-D-ribose 1-diphosphate  (cytosol)
   Genes: WP_228943131.1

3. Dihydroorotic acid (menaquinone-8) (DHORD5)
   (S)-Dihydroorotate + Menaquinone 8 -> Menaquinol 8 + Orotate  (cytosol)
   Genes: WP_228943313.1 and WP_228943314.1

4. Dihydoorotic acid dehydrogenase  irreversible (DHORDi), EC 1.3.99.11
   (S)-Dihydroorotate + O_2 -> Hydrogen peroxide + Orotate  (cytosol)
   Genes: WP_228943312.1 or WP_228943314.1

5. DTTP uridine 5'-phosphotransferase (DTUPP)
   DTTP + Uridine -> DTDP + H+ + UMP  (cytosol)

6. Orotidine-5'-phosphate decarboxylase (OMPDC), EC 4.1.1.23
   H+ + Orotidine 5'-phosphate -> CO_2 + UMP  (cytosol)
   Genes: WP_228943315.1

7. Pseudouridylate synthase (PSUDS)
   Alpha-D-Ribose 5-phosphate + Uracil -> H_2O + Pseudouridine 5 phosphate  (cytosol)
   Genes: WP_056862513.1

8. Carbamoyl-phosphate synthase (glutamine-hydrolysing) (CBPS), EC 6.3.5.5
   2 ATP + L-Glutamine + H_2O + Bicarbonate -> 2 ADP + Carbamoyl phosphate + L-Glutamate + 2 H+ + Phosphate  (cytosol)
   Genes: WP_228941659.1 or (WP_056862790.1 and WP_056904350.1)

9. Aspartate carbamoyltransferase (ASPCT), EC 2.1.3.2
   L-Aspartate + Carbamoyl phosphate -> N-Carbamoyl-L-aspartate + H+ + Phosphate  (cytosol)
   Genes: WP_056904353.1

10. Dihydroorotase (DHORTS), EC 3.5.2.3
   (S)-Dihydroorotate + H_2O <-> N-Carbamoyl-L-aspartate + H+  (cytosol)
   Genes: WP_228943224.1 or WP_228943506.1

11. CTP synthase (glutamine) (CTPS2), EC 6.3.4.2
   ATP + L-Glutamine + H_2O + UTP -> ADP + CTP + L-Glutamate + 2 H+ + Phosphate  (cytosol)
   Genes: WP_056864521.1

12. YUMP synthetase (YUMPS)
   Alpha-D-Ribose 5-phosphate + Uracil <-> H_2O + Pseudouridine 5 phosphate  (cytosol)
   Genes: WP_056862104.1 or WP_228943474.1 or (WP_056862513.1 and WP_056904326.1)

13. Thymidine kinase GTPThymidine (TMDK2)
   GTP + Thymidine -> DTMP + GDP + H+  (cytosol)
   Genes: WP_056904469.1